1262882.0 (lanl/friendlyNets): Purine metabolism
Organism: Eubacterium sp. CAG:180
47 reactions and 27 genes.
The model file names no subsystems; reactions are grouped by the subsystem or pathway that their identifiers have in BiGG, VMH, KEGG or MetaCyc, so a group may be only a fragment of its pathway.

- Phosphate + Inosine <=> Ribose 1-phosphate + HYXN in the cytosol. inosine:phosphate alpha-D-ribosyltransferase (EC 2.4.2.1, 2.4.2.15), encoded by CCY90747.1.
- PRPP + HYXN => IMP + PPi + H+ in the cytosol. IMP:diphosphate phospho-D-ribosyltransferase (EC 2.4.2.8), encoded by CCY92863.1.
- GTP + L-Aspartate + IMP => Phosphate + GDP + 2 H+ + Adenylosuccinate in the cytosol. IMP:L-aspartate ligase (GDP-forming) (EC 6.3.4.4), encoded by CCY91464.1.
- Adenylosuccinate <=> Fumarate + AMP in the cytosol. N6-(1,2-dicarboxyethyl)AMP AMP-lyase (fumarate-forming) (EC 4.3.2.2), encoded by CCY91776.1 or CCY91776.1.
- SAICAR <=> H+ + Fumarate + AICAR in the cytosol. 1-(5'-Phosphoribosyl)-5-amino-4-(N-succinocarboxamide)-imidazole AMP-lyase (EC 4.3.2.2), encoded by CCY91776.1.
- 10-Formyltetrahydrofolate + AICAR <=> Tetrahydrofolate + FAICAR in the cytosol. 10-Formyltetrahydrofolate:5'-phosphoribosyl-5-amino-4-imidazolecarboxamide formyltransferase (EC 2.1.2.3), encoded by CCY92232.1.
- 10-Formyltetrahydrofolate + GAR <=> H+ + Tetrahydrofolate + N-Formyl-GAR in the cytosol. 10-Formyltetrahydrofolate:5'-phosphoribosylglycinamide formyltransferase (EC 2.1.2.2), encoded by CCY92216.1.
- H2O + ATP + L-Glutamine + N-Formyl-GAR => ADP + Phosphate + L-Glutamate + H+ + 5'-Phosphoribosylformylglycinamidine in the cytosol. 5'-Phosphoribosylformylglycinamide:L-glutamine amido-ligase (ADP-forming) (EC 6.3.5.3), encoded by CCY92234.1 and CCY92234.1.
- 5'-Phosphoribosylformylglycinamidine + ATP => AIR + ADP + Phosphate + H+ in the cytosol. 2-(Formamido)-N1-(5-phosphoribosyl)acetamidine cyclo-ligase (ADP-forming) (EC 6.3.3.1), encoded by CCY92215.1.
- H2O + IMP <=> FAICAR in the cytosol. IMP 1,2-hydrolase (decyclizing) (EC 2.1.2.3, 3.5.4.10), encoded by CCY92231.1.
- H2O + NAD + IMP <=> NADH + H+ + XMP in the cytosol. IMP:NAD+ oxidoreductase (EC 1.1.1.205), encoded by CCY91785.1.
- H2O + ATP + L-Glutamine + XMP => GMP + PPi + AMP + L-Glutamate + 3 H+ in the cytosol. Xanthosine-5'-phosphate:L-glutamine amido-ligase (AMP-forming) (EC 6.3.5.2), encoded by CCY91463.1 or CCY91463.1.
- ATP + H+ + GMP <=> ADP + GDP in the cytosol. ATP:GMP phosphotransferase (EC 2.7.4.8), encoded by CCY89875.1.
- Deoxyinosine + Phosphate <=> HYXN + deoxyribose-1-phosphate in the cytosol. Deoxyinosine:orthophosphate ribosyltransferase (EC 2.4.2.1, 2.4.2.4), encoded by CCY90747.1.
- Deoxyadenosine + Phosphate <=> Adenine + deoxyribose-1-phosphate in the cytosol. Deoxyadenosine:orthophosphate ribosyltransferase (EC 2.4.2.1), encoded by CCY90747.1.
- Adenine + H2O + H+ => NH3 + HYXN in the cytosol. Adenine aminohydrolase (EC 3.5.4.2), encoded by CCY92881.1.
- Adenosine + Phosphate <=> Adenine + Ribose 1-phosphate in the cytosol. Adenosine:phosphate alpha-D-ribosyltransferase (EC 2.4.2.1), encoded by CCY90747.1.
- ribose-5-phosphate + Adenine => H2O + AMP in the cytosol. AMP phosphoribohydrolase (EC 3.2.2.4), no gene assigned.
- Guanosine + Phosphate <=> Guanine + Ribose 1-phosphate in the cytosol. guanosine:phosphate alpha-D-ribosyltransferase (EC 2.4.2.1, 2.4.2.15), encoded by CCY90747.1.
- PRPP + Guanine => PPi + H+ + GMP in the cytosol. GMP:diphosphate 5-phospho-alpha-D-ribosyltransferase (EC 2.4.2.22, 2.4.2.7, 2.4.2.8), encoded by CCY92863.1.
- Deoxyguanosine + Phosphate <=> Guanine + deoxyribose-1-phosphate in the cytosol. Deoxyguanosine:orthophosphate ribosyltransferase (EC 2.4.2.1, 2.4.2.4), encoded by CCY90747.1.
- Xanthosine + Phosphate <=> XAN + Ribose 1-phosphate in the cytosol. Xanthosine:orthophosphate ribosyltransferase (EC 2.4.2.-, 2.4.2.1), encoded by CCY90747.1.
- XAN + PRPP => PPi + H+ + XMP in the cytosol. XMP:pyrophosphate phosphoribosyltransferase (EC 2.4.2.22, 2.4.2.8), encoded by CCY92686.1.
- XTP + H2O => XMP + PPi + 2 H+ in the cytosol. XTP pyrophosphohydrolase (EC 3.6.1.-, 3.6.1.19, 3.6.1.66), encoded by CCY91632.1.
- Guanosine 3',5'-bis(diphosphate) + H2O => GDP + PPi in the cytosol. guanosine-3',5'-bis(diphosphate) 3'-diphosphohydrolase (EC 3.1.7.2), encoded by CCY90953.1.
- ITP + H2O => PPi + 2 H+ + IMP in the cytosol. Inosine 5'-triphosphate pyrophosphohydrolase (EC 3.6.1.-, 3.6.1.19, 3.6.1.8), encoded by CCY91632.1.
- ATP + AMP + H+ <=> 2 ADP in the cytosol. ATP:AMP phosphotransferase (EC 2.7.4.3), encoded by CCY91309.1.
- GTP + trdrd => H2O + dGTP + trdox in the cytosol. 2'-Deoxyguanosine 5'-triphosphate:oxydized-thioredoxin 2'-oxidoreductase (EC 1.17.4.2), encoded by CCY91390.1.
- dGTP + Pyruvate <=> dGDP + Phosphoenolpyruvate + H+ in the cytosol. dGTP:pyruvate 2-O-phosphotransferase (EC 2.7.1.40), encoded by CCY92889.1.
- Pyruvate + dATP <=> Phosphoenolpyruvate + H+ + dADP in the cytosol. dATP:pyruvate 2-O-phosphotransferase (EC 2.7.1.40), encoded by CCY92889.1.
- dAMP + ATP + H+ <=> ADP + dADP in the cytosol. ATP:dAMP phosphotransferase (EC 2.7.4.11, 2.7.4.3), encoded by CCY91309.1.
- dGMP + ATP + H+ <=> ADP + dGDP in the cytosol. ATP:(d)GMP phosphotransferase (EC 2.7.4.12, 2.7.4.8), encoded by CCY89875.1.
- H2O + dGTP => PPi + 2 H+ + dGMP in the cytosol. 2'-Deoxyguanosine 5'-triphosphate diphosphohydrolase (EC 3.6.1.-, 3.6.1.19), encoded by CCY90928.1.
- H2O + L-Glutamine + PRPP => 5-Phosphoribosylamine + PPi + L-Glutamate + H+ in the cytosol. 5-phosphoribosylamine:diphosphate phospho-alpha-D-ribosyltransferase (glutamate-amidating) (EC 2.4.2.14), encoded by CCY92214.1.
- ATP + Glycine + 5-Phosphoribosylamine => ADP + Phosphate + H+ + GAR in the cytosol. 5-Phospho-D-ribosylamine:glycine ligase (ADP-forming) (EC 6.3.4.13), encoded by CCY92233.1.
- 5-phosphoribosyl-5-carboxyaminoimidazole <=> 5'-Phosphoribosyl-4-carboxy-5-aminoimidazole in the cytosol. 5-carboxyamino-1-(5-phospho-D-ribosyl)imidazole carboxymutase (EC 5.4.99.18), encoded by CCY92212.1.
- 5'-Phosphoribosyl-4-carboxy-5-aminoimidazole + ATP + L-Aspartate => SAICAR + ADP + Phosphate + H+ in the cytosol. 1-(5-Phosphoribosyl)-5-amino-4-carboxyimidazole:L-aspartate ligase (ADP-forming) (EC 6.3.2.6), encoded by CCY92213.1.
- ADPribose + H2O => AMP + 2 H+ + ribose-5-phosphate in the cytosol. ADPribose ribophosphohydrolase (EC 3.6.1.-, 3.6.1.13, 3.6.1.21), encoded by CCY91764.1.
- Pyruvate + GTP => GDP + Phosphoenolpyruvate + H+ in the cytosol. GTP:pyruvate 2-O-phosphotransferase (EC 2.7.1.40), encoded by CCY92889.1.
- ATP + GTP => Guanosine 5'-triphosphate,3'-diphosphate + AMP + 2 H+ in the cytosol. ATP:GTP 3'-diphosphotransferase (EC 2.7.6.5), encoded by CCY90953.1.
- H2O + GTP => Phosphate + GDP + H+ in the cytosol. GTP phosphohydrolase (vesicle-releasing) (EC 3.6.1.15, 3.6.1.5, 3.6.5.1), encoded by CCY89890.1.
- H2O + GTP => PPi + 2 H+ + GMP in the cytosol. GTP diphosphohydrolase (diphosphate-forming) (EC 3.6.1.19, 3.6.1.8), encoded by CCY90928.1.
- GDP + trdrd => H2O + dGDP + trdox in the cytosol. 2'-Deoxyguanosine 5'-diphosphate:oxidized-thioredoxin 2'-oxidoreductase (EC 1.17.4.1), encoded by CCY90586.1.
- H2O + ATP => PPi + AMP + 2 H+ in the cytosol. ATP diphosphohydrolase (diphosphate-forming) (EC 3.6.1.8), encoded by CCY90928.1.
- dITP + H2O => dIMP + PPi + 2 H+ in the cytosol. 2'-Deoxyinosine-5'-triphosphate pyrophosphohydrolase (EC 3.6.1.-, 3.6.1.19), encoded by CCY91632.1.
- ATP + trdrd => H2O + dATP + trdox in the cytosol. 2'-Deoxyadenosine 5'-triphosphate:oxydized-thioredoxin 2'-oxidoreductase (EC 1.17.4.2), encoded by CCY91390.1.
- 5-Hydroxy-2-oxo-4-ureido-2,5-dihydro-1H-imidazole-5-carboxylate => (R)-Allantoin + CO2 in the cytosol. rxn04457, no gene assigned.

Genes: CCY92863.1, CCY90747.1, CCY91776.1, CCY91632.1, CCY90953.1, CCY91309.1, CCY92881.1, CCY92889.1, CCY91463.1, CCY91390.1, CCY92214.1, CCY91464.1, CCY89875.1, CCY92213.1, CCY92686.1, CCY92231.1, CCY92212.1, CCY91764.1, CCY92233.1, CCY92215.1, CCY92232.1, CCY91785.1, CCY89890.1, CCY90928.1, CCY92234.1, CCY90586.1, CCY92216.1